Fatty acid activation in Synergistes jonesii 78 1
Subsystem of EMBL GEMs Synergistes jonesii 78 1, a genome-scale metabolic model of Synergistes jonesii 78 1. It holds 3 reactions and 2 genes.
The model file names no subsystems; reactions are grouped by the subsystem or pathway that their identifiers have in BiGG, VMH, KEGG or MetaCyc, so a group may be only a fragment of its pathway.

1. Fatty acid  CoA ligase  hexadecanoate (FACOAL160), EC 6.2.1.3
   ATP + CoA + Hexadecanoate (n-C16:0) -> AMP + Palmitoyl-CoA (n-C16:0CoA) + Diphosphate  (cytosol)
   Genes: EH55_RS04865 or EH55_RS10625

2. Fatty acid  CoA ligase  hexadecenoate (FACOAL161)
   ATP + CoA + Hexadecenoate (n-C16:1) -> AMP + Hexadecenoyl-CoA (n-C16:1CoA) + Diphosphate  (cytosol)
   Genes: EH55_RS04865 or EH55_RS10625

3. Fatty acid  CoA ligase  octadecenoate (FACOAL181)
   ATP + CoA + Octadecenoate (n-C18:1) -> AMP + Octadecenoyl-CoA (n-C18:1CoA) + Diphosphate  (cytosol)
   Genes: EH55_RS04865 or EH55_RS10625